Reactions with no subsystem in Escherichia coli BW25113
Subsystem of AGORA2 Escherichia coli BW25113, a genome-scale metabolic model of Escherichia coli BW25113, version 2.01. It holds 31 reactions and 13 genes.

reaction | equation | compartment | EC | gene rule | PMID
ATPS4pp: ATP synthase (four protons for one ATP), periplasmatic | ADP [cytosol] + 4 H+ [periplasm] + phosphate [cytosol] => ATP [cytosol] + H2O [cytosol] + 3 H+ [cytosol] | several | - | - | -
CYTBDpp: cytochrome oxidase bd (ubiquinol-8: 2 protons), periplasmatic | 2 H+ [cytosol] + 0.5 O2 [cytosol] + Ubiquinol-8 [cytosol] => H2O [cytosol] + 2 H+ [periplasm] + Ubiquinone-8 [cytosol] | several | - | - | -
FDH2pp: formate dehydrogenase (quinone-8: 2 protons), periplasmatic | Formate [cytosol] + 3 H+ [cytosol] + Ubiquinone-8 [cytosol] => CO2 [cytosol] + 2 H+ [periplasm] + Ubiquinol-8 [cytosol] | several | - | - | -
FDMO: FMNH2-dependent monooxygenase | Reduced FMN + Isethionic acid + O2 => FMN + glycolaldehyde + H2O + H+ + Sulfite | cytosol | 1.14.14.5 | BW25113_RS04850 | -
FDMO2: FMNH2-dependent monooxygenase (methanesulfonate) | Reduced FMN + methanesulfonate + O2 => formaldehyde + FMN + H2O + H+ + Sulfite | cytosol | 1.14.14.34, 1.14.14.5, 1.14.14. | BW25113_RS04850 | -
FDMO3: FMNH2-dependent monooxygenase (ethanesulfonate) | ethanesulfonate + Reduced FMN + O2 => Acetaldehyde + FMN + H2O + H+ + Sulfite | cytosol | - | BW25113_RS04850 | -
FDMO4: FMNH2-dependent monooxygenase (butanesulfonate) | butanesulfonate + Reduced FMN + O2 => Butanal + FMN + H2O + H+ + Sulfite | cytosol | 1.14.14.5 | BW25113_RS04850 | -
FDMO5: FMN-dependent monooxygenase (hexanesulfonate) | Reduced FMN + hexanesulfonate + O2 => FMN + H2O + H+ + hexanal + Sulfite | cytosol | - | BW25113_RS04850 | -
FDMO6: FMNH2-dependent monooxygenase (sulfoacetate) | Reduced FMN + O2 + sulfoacetate => FMN + glyoxylate + H2O + H+ + Sulfite | cytosol | - | BW25113_RS04850 | -
FRDO: frdo | Reduced ferredoxin + NADP+ => Oxidized ferredoxin + H+ + NADPH | cytosol | 1.18.1.2 | BW25113_RS20360 | -
HYD4: hydrogen:ferredoxin oxidoreductase | Reduced ferredoxin => Oxidized ferredoxin + Hydrogen | cytosol | 1.12.7.2 | - | -
HYD1pp: hydrogenase (ubiquinone-8: 2 protons), periplasmatic | Hydrogen [cytosol] + 2 H+ [cytosol] + Ubiquinone-8 [cytosol] => 2 H+ [periplasm] + Ubiquinol-8 [cytosol] | several | - | - | -
HYD2pp: Hydrogenase (menaquinone8: 2 protons), periplasmatic | Hydrogen [cytosol] + 2 H+ [cytosol] + Menaquinone 8 [cytosol] => 2 H+ [periplasm] + Menaquinol 8 [cytosol] | several | - | - | -
CYTBD2pp: cytochrome oxidase bd (menaquinol-8: 2 protons), periplasmatic | 2 H+ [cytosol] + Menaquinol 8 [cytosol] + 0.5 O2 [cytosol] => H2O [cytosol] + 2 H+ [periplasm] + Menaquinone 8 [cytosol] | several | - | - | -
NADH10: NADH dehydrogenase (menaquinone-8 & 0 protons) | H+ + Menaquinone 8 + NADH => Menaquinol 8 + NAD+ | cytosol | 1.6.5.3 | BW25113_RS05770 | -
DMSOR1: Dimethyl sulfoxide reductase (Menaquinol 8) | Dimethyl sulfoxide + Menaquinol 8 => Dimethyl sulfide + H2O + Menaquinone 8 | cytosol | 1.8.5.3 | BW25113_RS04640 and BW25113_RS04650 and BW25113_RS04645 | -
bio1 | 0.0030965 10-Formyltetrahydrofolate + 0.0030965 2-Demethylmenaquinone 8 + 0.0030965 5-Methyltetrahydrofolate + 0.0030965 acyl carrier protein + 0.025011 Peptidoglycan polymer (n subunits) + 0.0030965 Adenosylcobalamin + 0.42793 L-alanine + 0.0030965 S-Adenosyl-L-methionine + 0.2467 L-arginine + 0.20083 L-asparagine + 0.20083 L-aspartate + 40.1102 ATP + 0.0030965 calcium(2+) + 0.0030965 Chloride + 0.010648 cardiolipin (tetraoctadecanoyl, n-C18:0) + 0.010648 cardiolipin (14-methyl-hexadecanoyl, anteiso-C17) + 0.010648 cardiolipin (15-methyl-hexadecanoyl, iso-C17) + 0.0030965 CoA + 0.0030965 Co2+ + 0.025011 core oligosaccharide lipid A + 0.084104 CTP + 0.0030965 Cu2+ + 0.076147 L-cysteine + 0.015764 dATP + 0.016277 dCTP + 0.016277 dGTP + DNA replication + 0.02504 dTDP-L-rhamnose + 0.015764 dTTP + 0.0030965 FAD + 0.0030965 Fe2+ + 0.0030965 Fe3+ + 0.21909 L-glutamine + 0.21909 L-glutamate + 0.50987 Glycine + 0.0030965 Reduced glutathione + 0.13541 GTP + 35.5403 H2O + 0.079264 L-histidine + 0.2418 L-isoleucine + 0.0030965 potassium + 0.02504 KDO(2)-lipid IV(A) with laurate + 0.37539 L-leucine + 0.28544 L-lysine + 0.1278 L-methionine + 0.0030965 magnesium + 0.0030965 Mn2+ + 0.0030965 Menaquinone 8 + 0.0030965 NAD+ + 0.0030965 NADP+ + 0.010648 phosphatidylethanolamine (dioctadecanoyl, n-C18:0) + 0.010648 Phosphatidylethanolamine (14-methyl-hexadecanoyl, anteiso-C17) + 0.010648 Phosphatidylethanolamine (15-methyl-hexadecanoyl, iso-C17) + 0.010648 Phosphatidylglycerol (dioctadecanoyl, n-C18:0) + 0.010648 Phosphatidylglycerol (14-methyl-hexadecanoyl, anteiso-C17) + 0.010648 Phosphatidylglycerol (15-methyl-hexadecanoyl, iso-C17) + 0.15452 L-phenylalanine + 0.0030965 Protoheme + 0.18435 L-proline + Protein biosynthesis + 0.0030965 Putrescine + 0.0030965 Pyridoxal 5-phosphate + 0.0030965 Ubiquinone-8 + 0.0030965 Riboflavin + RNA transcription + 0.17946 L-serine + 0.0030965 Siroheme + 0.0030965 sulfate + 0.0030965 Spermidine + 0.0030965 5,6,7,8-Tetrahydrofolate + 0.0030965 Thiamine diphosphate + 0.21107 L-threonine + 0.047202 L-tryptophan + 0.12068 L-tyrosine + 0.025011 Undecaprenyl diphosphate + 0.090832 UTP + 0.35223 L-valine + 0.0030965 Zinc => 0.025011 Peptidoglycan polymer (n-1 subunits) + 40 ADP + 0.0030965 apoprotein + Produced biomass + 0.0030965 Cobinamide + 0.0030965 5,6-Dimethylbenzimidazole + 40 H+ + 39.9969 phosphate + 0.4846 Diphosphate | cytosol | - | - | -
NO3R2pp: Nitrate reductase (Menaquinol-8), periplasmatic | 2 H+ [cytosol] + Menaquinol 8 [cytosol] + Nitrate [cytosol] => H2O [cytosol] + 2 H+ [periplasm] + Menaquinone 8 [cytosol] + Nitrite [cytosol] | several | - | - | -
NTRIR2x: nitrite Reductase (NADH) | 5 H+ + 3 NADH + Nitrite => 2 H2O + 3 NAD+ + Ammonium | cytosol | 1.7.1.15 | unknown gene and BW25113_RS17445 and BW25113_RS17450 | -
NTRIR2y: Nitrite reductase (NADP) | 5 H+ + 3 NADPH + Nitrite => 2 H2O + 3 NADP+ + Ammonium | cytosol | 1.7.1.4 | BW25113_RS17445 or BW25113_RS17450 | -
NTRIR5: Cytochrome c nitrite reductase | 6 Ferricytochrome c + 2 H2O + Ammonium <=> 6 Ferrocytochrome C + 8 H+ + Nitrite | cytosol | 1.7.2.2 | BW25113_RS21135 | -
TMAOR1: Trimethylamine N-oxide reductase (menaquinol 8) | H+ + Menaquinol 8 + Trimethylamine N-oxide => H2O + Menaquinone 8 + trimethylamine | cytosol | 1.6.6.9 | BW25113_RS04650 and BW25113_RS04640 and BW25113_RS04645 | -
TMAOR1epp: Trimethylamine N-oxide reductase menaquinol 8 (extracellular) irreversible, periplasmatic | H+ [periplasm] + Menaquinol 8 [cytosol] + Trimethylamine N-oxide [periplasm] => H2O [periplasm] + Menaquinone 8 [cytosol] + trimethylamine [periplasm] | several | - | - | -
TMAOR2epp: Trimethylamine N-oxide reductase demethylmenaquinol 8 (extracellular), periplasmatic | 2-Demethylmenaquinol 8 [cytosol] + H+ [periplasm] + Trimethylamine N-oxide [periplasm] <=> 2-Demethylmenaquinone 8 [cytosol] + H2O [periplasm] + trimethylamine [periplasm] | several | - | - | -
HYD3: Hydrogenase (Demethylmenaquinone-8: 2 protons) | 2-Demethylmenaquinone 8 + Hydrogen => 2-Demethylmenaquinol 8 | cytosol | 1.12.99.6 | (BW25113_RS05045 or BW25113_RS15565) and (BW25113_RS15550 or BW25113_RS05050) | -
DMSOR2: Dimethyl sulfoxide reductase (Demethylmenaquinol 8) | 2-Demethylmenaquinol 8 + Dimethyl sulfoxide => 2-Demethylmenaquinone 8 + Dimethyl sulfide + H2O | cytosol | 1.8.5.3 | BW25113_RS04645 and BW25113_RS04650 and BW25113_RS04640 | -
NADH9: NADH dehydrogenase (demethylmenaquinone-8 & 0 protons) | 2-Demethylmenaquinone 8 + H+ + NADH => 2-Demethylmenaquinol 8 + NAD+ | cytosol | 1.6.5.3 | BW25113_RS05770 | -
TMAOR2: Trimethylamine N-oxide reductase (demethylmenaquinol 8) | 2-Demethylmenaquinol 8 + H+ + Trimethylamine N-oxide => 2-Demethylmenaquinone 8 + H2O + trimethylamine | cytosol | 1.6.6.9 | BW25113_RS04645 and BW25113_RS04650 and BW25113_RS04640 | -
NADH5: NADH dehydrogenase (ubiquinone-8 ) | H+ + NADH + Ubiquinone-8 => NAD+ + Ubiquinol-8 | cytosol | 1.6.5.3 | BW25113_RS05770 | -
NADH6pp: NADH dehydrogenase (ubiquinone-8 & 3.5 protons), periplasmatic | 4.5 H+ [cytosol] + NADH [cytosol] + Ubiquinone-8 [cytosol] => 3.5 H+ [periplasm] + NAD+ [cytosol] + Ubiquinol-8 [cytosol] | several | - | - | -
NO3R1pp: Nitrate reductase (Ubiquinol-8), periplasmatic | 2 H+ [cytosol] + Nitrate [cytosol] + Ubiquinol-8 [cytosol] => H2O [cytosol] + 2 H+ [periplasm] + Nitrite [cytosol] + Ubiquinone-8 [cytosol] | several | - | - | -